Valine, leucine and isoleucine biosynthesis in Pedobacter heparinus DSM 2366
Subsystem of KBase model GCF_000023825.1, a genome-scale metabolic model of Pedobacter heparinus DSM 2366. It holds 9 reactions and 6 genes.
The model file names no subsystems; reactions are grouped by the subsystem or pathway that their identifiers have in BiGG, VMH, KEGG or MetaCyc, so a group may be only a fragment of its pathway.

1. (S)-2-Aceto-2-hydroxybutanoate:NADP+ oxidoreductase (isomerizing) (rxn03436_c0), EC 1.1.1.86, 5.4.99.3
   2-Aceto-2-hydroxybutanoate <-> (R)-3-Hydroxy-3-methyl-2-oxopentanoate  (cytosol)
   Genes: PHEP_RS17035

2. (R)-2,3-Dihydroxy-3-methylpentanoate:NADP+ oxidoreductase (isomerizing) (rxn03435_c0), EC 1.1.1.86
   NADP + 2,3-Dihydroxy-3-methylvalerate <-> NADPH + H+ + (R)-3-Hydroxy-3-methyl-2-oxopentanoate  (cytosol)
   Genes: PHEP_RS17035

3. 3-Isopropylmalate hydro-lyase (rxn02811_c0), EC 4.2.1.33
   3-Isopropylmalate <-> H2O + 2-Isopropylmaleate  (cytosol)
   Genes: PHEP_RS17055 or PHEP_RS17050 or (PHEP_RS17050 and PHEP_RS17055)

4. 2-Isopropylmalate hydro-lyase (rxn02789_c0), EC 4.2.1.33
   2-Isopropylmalate <-> H2O + 2-Isopropylmaleate  (cytosol)
   Genes: PHEP_RS17055 or PHEP_RS17050 or (PHEP_RS17050 and PHEP_RS17055)

5. 3-Isopropylmalate:NAD+ oxidoreductase (rxn03062_c0), EC 1.1.1.85
   NAD + 3-Isopropylmalate <-> NADH + H+ + 2-isopropyl-3-oxosuccinate  (cytosol)
   Genes: PHEP_RS17065

6. L-Isoleucine:NAD+ oxidoreductase(deaminating) (rxn01573_c0), EC 1.4.1.9
   H2O + NAD + L-Isoleucine <-> NADH + NH3 + H+ + 3MOP  (cytosol)
   Genes: PHEP_RS07000

7. (R)-2,3-Dihydroxy-3-methylpentanoate hydro-lyase (rxn03437_c0), EC 4.2.1.9
   2,3-Dihydroxy-3-methylvalerate -> H2O + 3MOP  (cytosol)
   Genes: PHEP_RS17015

8. (R)-2,3-Dihydroxy-3-methylbutanoate:NADP+ oxidoreductase (isomerizing) (rxn03068_c0), EC 1.1.1.86
   NADP + 2,3-Dihydroxy-isovalerate <-> NADPH + H+ + 2-Oxo-3-hydroxyisovalerate  (cytosol)
   Genes: PHEP_RS17035

9. acetyl-CoA:3-methyl-2-oxobutanoate C-acetyltransferase (thioester-hydrolysing, carboxymethyl-forming) (rxn00902_c0), EC 2.3.3.13, 4.1.3.12
   H2O + Acetyl-CoA + 3-Methyl-2-oxobutanoate -> CoA + H+ + 2-Isopropylmalate  (cytosol)

Genes: PHEP_RS17035, PHEP_RS17055, PHEP_RS17050, PHEP_RS17065, PHEP_RS07000, PHEP_RS17015